One subsystem of AGORA2 Bacteroidales nov ERR2221200, a genome-scale metabolic model of Bacteroidales nov ERR2221200, version 2.01: 7 reactions and 6 genes.

- 5-amino-1-(5-phospho-D-ribosyl)imidazole + H2O → 4-Amino-5-hydroxymethyl-2-methylpyrimidine + glycolaldehyde + 0.5 O2 + phosphate in the cytosol. 4-amino-5-hydroxymethyl-2-methylpyrimidine synthetase, encoded by ERR2221200.contigs.RAST.CDS.1548.
- 4-Amino-5-hydroxymethyl-2-methylpyrimidine + ATP → 4-Amino-2-methyl-5-phosphomethylpyrimidine + ADP + H+ in the cytosol. hydroxymethylpyrimidine kinase (ATP) (EC 2.7.1.49), encoded by ERR2221200.contigs.RAST.CDS.1553.
- 4-Amino-2-methyl-5-phosphomethylpyrimidine + ATP → 2-Methyl-4-amino-5-hydroxymethylpyrimidine diphosphate + ADP in the cytosol. phosphomethylpyrimidine kinase (EC 2.7.4.7), encoded by ERR2221200.contigs.RAST.CDS.1553.
- 2-Methyl-4-amino-5-hydroxymethylpyrimidine diphosphate + 4-Methyl-5-(2-phosphoethyl)-thiazole + H+ → Diphosphate + Thiamin monophosphate in the cytosol. thiamine-phosphate diphosphorylase (EC 2.5.1.3), encoded by ERR2221200.contigs.RAST.CDS.1550.
- ATP + Thiamin monophosphate → ADP + Thiamine diphosphate in the cytosol. thiamine-phosphate kinase (EC 2.7.4.16), encoded by ERR2221200.contigs.RAST.CDS.1929.
- 5-amino-1-(5-phospho-D-ribosyl)imidazole + H2O + NAD+ → 4-Amino-2-methyl-5-phosphomethylpyrimidine + 2 Formate + 3 H+ + NADH in the cytosol. 4-amino-2-methyl-5-phosphomethylpyrimidine synthetase, no gene assigned.
- ATP + L-cysteine + 1-deoxy-D-xylulose 5-phosphate + L-tyrosine → 4-Hydroxy-benzyl alcohol + 4-Methyl-5-(2-phosphoethyl)-thiazole + L-alanine + AMP + CO2 + H2O + H+ + Diphosphate in the cytosol. thiazole phosphate synthesis, encoded by unknown gene and ERR2221200.contigs.RAST.CDS.1549 and ERR2221200.contigs.RAST.CDS.2703 and unknown genes.

Subsystem: Thiamine metabolism